# Cardiolipin Biosynthesis CL(8:0/8:0/a-15:0/i-24:0) (SMP0288679, PW290560)

Organism: Homo sapiens
Category: Metabolite Pathway / Metabolic

## Summary
Cardiolipin (CL) is an important component of the inner mitochondrial membrane where it constitutes about 20% of the total lipid composition. It is essential for the optimal function of numerous enzymes that are involved in mitochondrial energy metabolism (Wikipedia). Cardiolipin biosynthesis occurs mainly in the mitochondria, but there also exists an alternative synthesis route for CDP-diacylglycerol that takes place in the endoplasmic reticulum. This second route may supplement this pathway. All membrane-localized enzymes are coloured dark green in the image. First, dihydroxyacetone phosphate (or glycerone phosphate) from glycolysis is used by the cytosolic enzyme glycerol-3-phosphate dehydrogenase [NAD(+)] to synthesize sn-glycerol 3-phosphate. Second, the mitochondrial outer membrane enzyme glycerol-3-phosphate acyltransferase esterifies an acyl-group to the sn-1 position of sn-glycerol 3-phosphate to form 1-acyl-sn-glycerol 3-phosphate (lysophosphatidic acid or LPA). Third, the enzyme 1-acyl-sn-glycerol-3-phosphate acyltransferase converts LPA into phosphatidic acid (PA or 1,2-diacyl-sn-glycerol 3-phosphate) by esterifying an acyl-group to the sn-2 position of the glycerol backbone. PA is then transferred to the inner mitochondrial membrane to continue cardiolipin synthesis. Fourth, magnesium-dependent phosphatidate cytidylyltransferase catalyzes the conversion of PA into CDP-diacylglycerol. Fifth, CDP-diacylglycerol--glycerol-3-phosphate 3-phosphatidyltransferase synthesizes phosphatidylglycerophosphate (PGP). Sixth, phosphatidylglycerophosphatase and protein-tyrosine phosphatase dephosphorylates PGP to form phosphatidylglycerol (PG). Last, cardiolipin synthase catalyzes the synthesis of cardiolipin by transferring a phosphatidyl group from a second CDP-diacylglycerol to PG. It requires a divalent metal cation cofactor.

## Reactions among these elements
1. Dihydroxyacetone phosphate + NADH => Glycerol 3-phosphate + NAD; catalyst: Glycerol-3-phosphate dehydrogenase [NAD(+)], cytoplasmic (GPD1)
2. Octanoyl-CoA + Glycerol 3-phosphate => Coenzyme A + LysoPA(8:0/0:0); catalyst: Glycerol-3-phosphate acyltransferase (GPAM)
3. LysoPA(8:0/0:0) + Octanoyl-CoA => Coenzyme A + PA(8:0/8:0); catalyst: 1-Acyl-sn-glycerol-3-phosphate acyltransferase epsilon

## Proteins
Glycerol-3-phosphate dehydrogenase [NAD(+)], cytoplasmic (GPD1, P21695); 1-Acyl-sn-glycerol-3-phosphate acyltransferase epsilon (AGPAT5, Q9NUQ2); Phosphatidate cytidylyltransferase 2 (CDS2, O95674); CDP-diacylglycerol--glycerol-3-phosphate 3-phosphatidyltransferase, mitochondrial (PGS1, Q32NB8); Phosphatidylglycerophosphatase and protein-tyrosine phosphatase 1 (PTPMT1, Q8WUK0); Cardiolipin synthase (CRLS1, Q9UJA2); Glycerol-3-phosphate acyltransferase

## Genes in the diagram
GPAM

## Metabolites
CDP-DG(a-15:0/i-24:0); Coenzyme A; Cytidine monophosphate; Cytidine triphosphate; Dihydroxyacetone phosphate; Glycerol 3-phosphate; Hydrogen Ion; LysoPA(8:0/0:0); NAD; NADH; Octanoyl-CoA; PA(8:0/8:0); PG(16:0/16:0); Phosphate; Pyrophosphate; Water

## References
PMID 16678169, PMID 21173190, PMID 22409430, PMID 16460752, PMID 24549054, PMID 7772607, PMID 14702039, PMID 17974005